One subsystem of 521393.3 (emmamglass/ProbioticsAndWomensHealth), a genome-scale metabolic model of Actinomyces timonensis DSM 23838: 12 reactions and 13 genes.
The model file names no subsystems; reactions are grouped by the subsystem or pathway that their identifiers have in BiGG, VMH, KEGG or MetaCyc, so a group may be only a fragment of its pathway.
Gene identifiers with a prefix, such as actc:CHIBA101_0641, appear to be sequence matches in KEGG and can belong to other species.

reaction | equation | compartment | EC | gene rule | PMID
Complex_II | Succinate + Q <-> QH2 + Fumarate | cytosol | 1.3.5.1 | actc:CHIBA101_0641 or caba:SBC2_75270 or actc:CHIBA101_0642 or actp:B6G06_06990 | -
Fumarate Hydratase | L-Malate <-> H2O + Fumarate | cytosol | 4.2.1.2 | actc:CHIBA101_0855 | -
Succinate Thiokinase | ATP + CoA + Succinate <-> ADP + Phosphate + Succinyl-CoA | cytosol | 6.2.1.5 | actp:B6G06_02170 or actc:CHIBA101_1821 | -
2-oxoacid dehydrogenase family protein | Dihydrolipoamide-E + Succinyl-CoA <-> S-Succinyldihydrolipoamide-E + CoA | cytosol | 2.3.1.61 | actc:CHIBA101_1391 | -
2-oxoglutarate dehydrogenase E1 component, putative / oxoglutarate decarboxylase, putative / alpha-ketoglutaric dehydrogenase, putative | 3-Carboxy-1-hydroxypropyl-ThPP + Enzyme N6-(lipoyl)lysine <-> TPP + S-Succinyldihydrolipoamide-E | cytosol | 1.2.4.2 | actp:B6G06_01980 | -
2-Oxoglutarate Dehydrogenase E1 Component, Putative / Oxoglutarate Decarboxylase, Putative / Alpha-Ketoglutaric Dehydrogenase, Putative | 2-Oxoglutarate + TPP + H+ -> 3-Carboxy-1-hydroxypropyl-ThPP + CO2 | cytosol | 1.2.4.2 | actp:B6G06_01980 | -
Malate Dehydrogenase (Nad) | NAD + L-Malate <-> NADH + Oxaloacetate + H+ | cytosol | 1.1.1.299, 1.1.1.37 | actc:CHIBA101_0785 | -
Citrate Synthase | H2O + Acetyl-CoA + Oxaloacetate -> CoA + H+ + Citrate | cytosol | 2.3.3.1, 2.3.3.16, 2.3.3.3 | actp:B6G06_01490 | -
Aconitate Hydratase | Citrate <-> H2O + cis-Aconitate | cytosol | 4.2.1.3, 4.2.1.4 | aos:AXE84_11695 | -
Aconitate Hydratase, Cytoplasmic, Putative / Citrate Hydro-Lyase/Aconitase, Putative | cis-Aconitate + H2O <-> Isocitrate | cytosol | 4.2.1.3 | aos:AXE84_11695 | -
Isocitrate:Nadp+ Oxidoreductase | NADP + Isocitrate <-> NADPH + H+ + Oxalosuccinate | cytosol | 1.1.1.42 | actc:CHIBA101_1877 | -
IDH (ambiguous) | Oxalosuccinate + H+ -> CO2 + 2-Oxoglutarate | cytosol | 1.1.1.42, 4.1.1.- | actc:CHIBA101_1877 | -

Genes: aos:AXE84_11695, actp:B6G06_01490, actc:CHIBA101_1877, actc:CHIBA101_0641, caba:SBC2_75270, actc:CHIBA101_0642, actp:B6G06_06990, actc:CHIBA101_0855, actp:B6G06_02170, actc:CHIBA101_1821, actc:CHIBA101_1391, actp:B6G06_01980, actc:CHIBA101_0785

Subsystem: Citrate cycle (TCA cycle)